# Cationic antimicrobial peptide (CAMP) resistance - Proteus mirabilis CYPV1
KEGG pathway pvl01503
Organism: Proteus mirabilis CYPV1 (Prokaryotes > Bacteria > Enterobacteria > Proteus)
Derived from the reference map by orthology, which does not show that the pathway is active here.
Only part of this genome's gene assignments is listed here.
Class: Human Diseases > Drug resistance: antimicrobial

Interactions and regulation (reference wiring, genes placed by orthology)
C18G peptide activates AOB99_06855 [phoQ].
AOB99_06855 [phoQ] activates AOB99_06860 [phoP].
AOB99_06860 [phoP] induces expression of AOB99_09930 [pagP], AOB99_07265 [arnB], AOB99_07270 [arnC], AOB99_07275 [arnA], AOB99_04135 [arnT] and AOB99_07295 [arnF].
AOB99_04155 [prtC] inhibits LL-37.
AOB99_13265 [cutF] activates cpxA.
AOB99_13305 [lpxA] activates KDO2-lipid A.

Genes
AOB99_13305: UDP-N-acetylglucosamine acyltransferase [K00677; EC 2.3.1.129]
AOB99_04155: serine 3-dehydrogenase [K01406; EC 3.4.24.40]
AOB99_01255: N-acetylmuramoyl-L-alanine amidase [K01448; EC 3.5.1.28]
amiC (AOB99_13490): N-acetylmuramoyl-L-alanine amidase [K01448; EC 3.5.1.28]
AOB99_15380: protein disulfide isomerase [K03673; EC 1.8.4.15]
AOB99_15355: peptidylprolyl isomerase [K03767; EC 5.2.1.8]
AOB99_13265: copper homeostasis protein [K06079]
AOB99_04135: UDP phosphate-alpha-4-amino-4-deoxy-L-arabinose arabinosyl transferase [K07264; EC 2.4.2.43]
AOB99_06855: sensor protein PhoQ [K07637; EC 2.7.13.3]
cpxA (AOB99_00335): two-component sensor protein [K07640; EC 2.7.13.3]
AOB99_06860: transcriptional regulator [K07660]
AOB99_07265: UDP-4-amino-4-deoxy-L-arabinose-oxoglutarate aminotransferase [K07806; EC 2.6.1.87]
AOB99_07275: UDP-4-amino-4-deoxy-L-arabinose formyltransferase [K10011; EC 2.1.2.13, 1.1.1.305]
AOB99_07270: UDP phosphate 4-deoxy-4-formamido-L-arabinose transferase [K10012; EC 2.4.2.53]
AOB99_07295: 4-amino-4-deoxy-L-arabinose-phospho-UDP flippase [K12963]
AOB99_09930: phospholipid--lipid A palmitoyltransferase [K12973; EC 2.3.1.251]
AOB99_08835: peptide ABC transporter ATP-binding protein [K19229]
